Sulfur metabolism in Enterobacter roggenkampii (metagenomic species pangenome msp_0209)
Subsystem of Gut microbiome atlas model msp_0209, a genome-scale metabolic model of Enterobacter roggenkampii (metagenomic species pangenome msp_0209). It holds 5 reactions.
The model file names no subsystems; reactions are grouped by the subsystem or pathway that their identifiers have in BiGG, VMH, KEGG or MetaCyc, so a group may be only a fragment of its pathway.

- H2O + 3-phosphoadenylylsulfate => Phosphate + H+ + APS in the cytosol. 3'-Phospho-5'-adenylyl sulfate 3'(2')-phosphohydrolase (EC 3.1.3.7), no gene assigned.
- H2O + O2 + S => H+ + Sulfite in the cytosol. Sulfur:oxygen oxidoreductase (EC 1.13.11.18), no gene assigned.
- H2O + O2 + Sulfite => H2O2 + Sulfate + H+ in the cytosol. Sulfite:oxygen oxidoreductase (EC 1.8.3.1), no gene assigned.
- 3 NADPH + 4 H+ + Sulfite => 3 H2O + 3 NADP + H2S in the cytosol. hydrogen-sulfide:NADP+ oxidoreductase (EC 1.8.1.2, 1.8.2.2), no gene assigned.
- 3-phosphoadenylylsulfate + trdrd => Adenosine 3-5-bisphosphate + Sulfite + trdox in the cytosol. adenosine 3',5'-bisphosphate,sulfite:oxidized-thioredoxin oxidoreductase (EC 1.8.4.8), no gene assigned.